Exchange/demand reaction in Abiotrophia defectiva ATCC 49176
Subsystem of AGORA 1.03 Abiotrophia defectiva ATCC 49176, a genome-scale metabolic model of Abiotrophia defectiva ATCC 49176. It holds 123 reactions and 104 genes.

1. Demand for ATP, Cytosolic
   ATP + H2O → ADP + H+ + phosphate  (cytosol)

2. DNA replication
   → DNA replication  (cytosol)
   Genes: 592010.4.peg.360 and 592010.4.peg.2102 and 592010.4.peg.2103 and 592010.4.peg.1456 and 592010.4.peg.685 and 592010.4.peg.478 and 592010.4.peg.239 and (592010.4.peg.2097 or 592010.4.peg.1034) and 592010.4.peg.1035 and 592010.4.peg.1445 and 592010.4.peg.1158 and 592010.4.peg.2366 and unknown gene and 592010.4.peg.2099 and 592010.4.peg.2557 and 592010.4.peg.238 and (592010.4.peg.2283 or 592010.4.peg.920) and 592010.4.peg.1263 and (592010.4.peg.1343 or 592010.4.peg.254) and 592010.4.peg.1570 and 592010.4.peg.1047 and 592010.4.peg.515 and unknown gene

3. Protein biosynthesis
   → Protein biosynthesis  (cytosol)
   Genes: unknown gene and 592010.4.peg.635 and 592010.4.peg.919 and 592010.4.peg.275 and 592010.4.peg.552 and 592010.4.peg.311 and 592010.4.peg.284 and 592010.4.peg.150 and 592010.4.peg.988 and 592010.4.peg.2255 and 592010.4.peg.1024 and unknown gene and 592010.4.peg.2984 and 592010.4.peg.626 and 592010.4.peg.2876 and 592010.4.peg.694 and unknown gene and 592010.4.peg.610 and 592010.4.peg.624 and 592010.4.peg.183 and 592010.4.peg.636 and 592010.4.peg.227 and 592010.4.peg.555 and 592010.4.peg.595 and 592010.4.peg.630 and 592010.4.peg.632 and 592010.4.peg.621 and 592010.4.peg.1466 and 592010.4.peg.869 and 592010.4.peg.629 and 592010.4.peg.405 and 592010.4.peg.1260 and 592010.4.peg.640 and 592010.4.peg.1326 and 592010.4.peg.639 and 592010.4.peg.637 and 592010.4.peg.638 and unknown gene and 592010.4.peg.1261 and 592010.4.peg.2643 and 592010.4.peg.2563 and 592010.4.peg.641 and 592010.4.peg.982 and 592010.4.peg.567 and 592010.4.peg.229 and 592010.4.peg.612 and 592010.4.peg.568 and 592010.4.peg.633 and 592010.4.peg.1048 and unknown genes and 592010.4.peg.631 and 592010.4.peg.116 and 592010.4.peg.625 and 592010.4.peg.611 and 592010.4.peg.20 and 592010.4.peg.2781 and 592010.4.peg.1501 and 592010.4.peg.745 and 592010.4.peg.596 and 592010.4.peg.634 and 592010.4.peg.868 and 592010.4.peg.1168 and 592010.4.peg.2988 and 592010.4.peg.623 and 592010.4.peg.2105 and 592010.4.peg.628 and 592010.4.peg.921 and 592010.4.peg.1447 and 592010.4.peg.1503 and 592010.4.peg.627 and 592010.4.peg.1769 and 592010.4.peg.609 and unknown gene and 592010.4.peg.622 and 592010.4.peg.2256 and 592010.4.peg.607

4. RNA transcription
   → RNA transcription  (cytosol)
   Genes: unknown gene and 592010.4.peg.1847 and unknown gene and 592010.4.peg.608 and 592010.4.peg.361 and 592010.4.peg.923 and 592010.4.peg.2106 and unknown gene and 592010.4.peg.101 and (592010.4.peg.514 or 592010.4.peg.649) and unknown gene and 592010.4.peg.922 and 592010.4.peg.280

Boundary reactions, cytosol, leaves the system: cardiolipin (tetraoctadecanoyl, n-C18:0); cardiolipin (14-methyl-hexadecanoyl, anteiso-C17); cardiolipin (15-methyl-hexadecanoyl, iso-C17).

Boundary reactions, cytosol, both ways: 4,5-dihydroxy-2,3-pentanedione; Produced biomass; Peptidoglycan polymer (n-1 subunits).

Boundary reactions, extracellular space, both ways: 4-Aminobutanoate; acetate; acetaldehyde; Adenosylcobalamin; L-alanine; L-alanyl-L-aspartate; L-alanyl-L-glutamine; L-alanyl-L-glutamate; L-alanylglycine; L-alanyl-L-histidine; L-alanyl-L-leucine; L-alanyl-L-threonine; L-arabinose; L-argininium(1+); Arsenobetaine; L-asparagine; arsenite; arsenate; L-aspartate(1-); Biotin; calcium(2+); Cob(I)alamin; Cob(II)alamin; Cadmium; L-cysteinylglycine; Citrate; Chloride; carbon dioxide; Co2+; Cu2+; L-cysteine; Dextrin; 2-deoxy-D-ribose; ethanol; Fe2+; Fe3+; Folate; Formate; D-Galactose; D-glucose; L-glutamine; L-glutamate(1-); Glycine; Glycyl-L-asparagine; Glycyl-L-aspartate; glycine betaine; Glycerol 3-phosphate; Gly-Cys; Glycyl-L-glutamine; Glycyl-L-glutamate; Glycylleucine; Glycyl-L-methionine; Glycylphenylalanine; Glycylproline; Glycyl-L-tyrosine; proton; Water; Hg2+; L-histidine; Hypoxanthine; L-isoleucine; potassium; (R)-lactate; (S)-lactate; Lactose; L-leucine; L-lysinium(1+); Maltose; Maltohexaose; maltotriose; mannotriose (beta-1,4); D-Methionine; L-methionine; L-methionyl-L-alanine; L-methionine-R-sulfoxide; L-Methionine Sulfoxide; magnesium; Mn2+; Menaquinone 7; Sodium; Nicotinate; Ammonium; O2; octadecanoate (n-C18:0); Ornithine; Lead; L-phenylalanine; Protoheme; hydrogenphosphate; (R)-Pantothenate; L-proline; pullulan (n=1200 repeat units, alpha-1,4 and alph-1,6 bounds); Pyridoxal; D-ribose; Riboflavin; L-serine; Siroheme; sulfate; Spermidine; Stachyose; Succinate; Sucrose; Taurine; Thiamin; L-threonine; Thymidine; trimethylamine; Trehalose; L-tryptophan; L-tyrosine; L-valine; aldehydo-D-xylose; Zinc.